Folate Metabolism in Lactococcus cremoris subsp. cremoris MG1363
Subsystem of Model Exported from COBRA Toolbox (NiravBhattLab/Agenti_AI_for_COBRA), a genome-scale metabolic model of Lactococcus cremoris subsp. cremoris MG1363. It holds 19 reactions.

reaction | equation | compartment | EC | gene rule | PMID
4 amino 4 deoxychorismate synthase | Chorismate + L_Glutamine -> L_Glutamate + 4 amino 4 deoxychorismate | cytoplasm | 2.6.1.85 | - | -
4 aminobenzoate synthase | 4 amino 4 deoxychorismate -> H + Pyruvate + 4_Aminobenzoate | cytoplasm | 4.1.3.38 | - | -
dihydropteroate synthase | 4_Aminobenzoate + 2 Amino 4 hydroxy 6 hydroxymethyl 7 8 dihydropteridine diphosphate -> Diphosphate + Dihydropteroate | cytoplasm | - | - | -
dihydrofolate synthase | ATP + L_Glutamate + Dihydropteroate -> ADP + H + Phosphate + 7 8 Dihydrofolate | cytoplasm | 6.3.2.12, 6.3.2.17 | - | -
dihydrofolate reductase | Nicotinamide adenine dinucleotide phosphate + 7 8 Dihydrofolate <-> Nicotinamide adenine dinucleotide phosphate reduced + Folate | cytoplasm | - | - | -
dihydrofolate reductase | H + Nicotinamide adenine dinucleotide phosphate reduced + 7 8 Dihydrofolate <-> 5 6 7 8 Tetrahydrofolate + Nicotinamide adenine dinucleotide phosphate | cytoplasm | 1.5.1.3 | - | -
phosphoribosylaminoimidazolecarboxamide formyltransferase | 5 Amino 1 5 Phospho D ribosyl imidazole 4 carboxamide + 10_Formyltetrahydrofolate <-> 5 6 7 8 Tetrahydrofolate + 5 Formamido 1 5 phospho D ribosyl imidazole 4 carboxamide | cytoplasm | 2.1.2.3 | - | -
formate tetrahydrofolate ligase | ATP + 5 6 7 8 Tetrahydrofolate + Formate -> ADP + Phosphate + 10_Formyltetrahydrofolate | cytoplasm | - | - | -
Methionyl tRNA formyltransferase | 10_Formyltetrahydrofolate + L Methionyl tRNA Met -> 5 6 7 8 Tetrahydrofolate + N Formylmethionyl tRNA | cytoplasm | 2.1.2.9 | - | -
phosphoribosylglycinamide formyltransferase | 10_Formyltetrahydrofolate + N1 5 Phospho D ribosyl glycinamide <-> 5 6 7 8 Tetrahydrofolate + H + N2 Formyl N1 5 phospho D ribosyl glycinamide | cytoplasm | 2.1.2.2 | - | -
glycine hydroxymethyltransferase | 5 6 7 8 Tetrahydrofolate + L_Serine <-> H2O + Glycine + 5 10 Methylenetetrahydrofolate | cytoplasm | - | - | -
methylenetetrahydrofolate reductase NADPH2 | Nicotinamide adenine dinucleotide phosphate + 5_Methyltetrahydrofolate <-> 2 H + Nicotinamide adenine dinucleotide phosphate reduced + 5 10 Methylenetetrahydrofolate | cytoplasm | - | - | -
methylenetetrahydrofolate dehydrogenase NADP | Nicotinamide adenine dinucleotide phosphate + 5 10 Methylenetetrahydrofolate <-> Nicotinamide adenine dinucleotide phosphate reduced + 5 10 Methenyltetrahydrofolate | cytoplasm | 1.5.1.5 | - | -
methenyltetrahydrofolate cyclohydrolase | H2O + 5 10 Methenyltetrahydrofolate <-> H + 10_Formyltetrahydrofolate | cytoplasm | 1.5.1.15, 3.5.4.9 | - | -
TetrahydrofolateL glutamate gamma ligase ADP forming | ATP + 5 6 7 8 Tetrahydrofolate + L_Glutamate <-> ADP + H + Phosphate + Tetrahydrofolyl Glu 2 | cytoplasm | 6.3.2.17 | - | -
GTP cyclohydrolase I | H2O + GTP -> H + Formate + 2 Amino 4 hydroxy 6 erythro 1 2 3 trihydroxypropyl dihydropteridine triphosphate | cytoplasm | 3.5.4.16 | - | -
unk 49 | 2 H2O + 2 Amino 4 hydroxy 6 erythro 1 2 3 trihydroxypropyl dihydropteridine triphosphate -> H + Phosphate + Diphosphate + 2 Amino 4 hydroxy 6 D erythro 1 2 3 trihydroxypropyl 7 8 dihydropteridine | cytoplasm | - | - | -
dihydroneopterin aldolase | 2 Amino 4 hydroxy 6 D erythro 1 2 3 trihydroxypropyl 7 8 dihydropteridine -> Glycolaldehyde + 2 Amino 4 hydroxy 6 hydroxymethyl 7 8 dihydropteridine | cytoplasm | - | - | -
2 amino 4 hydroxy 6 hydroxymethyldihydropteridine diphosphokinase | ATP + 2 Amino 4 hydroxy 6 hydroxymethyl 7 8 dihydropteridine -> H + AMP + 2 Amino 4 hydroxy 6 hydroxymethyl 7 8 dihydropteridine diphosphate | cytoplasm | - | - | -